Model Exported from COBRA Toolbox (emilpaulitz/PCM), a genome-scale metabolic model of an organism or community that the file does not name: subsystems with one or two reactions (part 2 of 2)

MetaCyc:glycerol-3-phosphate shuttle
1. sn-Glycerol-3-phosphate:NAD+ 2-oxidoreductase (R00842), EC 1.1.1.8
   NADH + H+, proton + glycerone phosphate + 0.447799 prot_standard -> sn-Glycerol 3-phosphate + NAD+  (chloroplast)

MetaCyc:glycerol degradation I
1. ATP:glycerol 3-phosphotransferase (R00847), EC 2.7.1.30
   Adenosine 5-triphosphate + Glycerol + 0.447799 prot_standard -> Adenosine 5-diphosphate + H+, proton + sn-Glycerol 3-phosphate  (chloroplast)
   Note: Evidence and GPR from Uniprot or BRENDA
2. ATP:glycerol 3-phosphotransferase (reversible) (R00847_REV), EC 2.7.1.30
   Adenosine 5-diphosphate + H+, proton + sn-Glycerol 3-phosphate + 0.447799 prot_standard -> Adenosine 5-triphosphate + Glycerol  (chloroplast)
   Note: Evidence and GPR from Uniprot or BRENDA

MetaCyc:GDP-L-fucose biosynthesis I (from GDP-D-mannose)
1. GDP-alpha-D-mannose 4,6-hydro-lyase (GDP-4-dehydro-alpha-D-rhamnose-forming); (R00888), EC 4.2.1.47
   GDP-mannose + 1.28653 prot_Q9SNY3 -> H2O, water + GDP-4-dehydro-6-deoxy-D-mannose  (chloroplast)
   Genes: At5g66280
   Note: Evidence and GPR from Uniprot or BRENDA

MetaCyc:L-cysteine biosynthesis I
1. O3-acetyl-L-serine:hydrogen-sulfide 2-amino-2-carboxyethyltransferase; (R00897), EC 2.5.1.47
   O-Acetyl-L-serine + Hydrosulfide + 0.0413889 prot_G00532 -> Acetate + Cysteine  (chloroplast)
   Genes: ATTsu_0_2G42890

MetaCyc:gamma-glutamyl cycle
1. L-cysteinylglycine dipeptidase (R00899_EXP_1), EC 3.4.11.1, 3.4.11.2, 3.4.11.23, 3.4.13.-
   H2O, water + Cys-Gly + 0.143914 prot_Q8RX72 -> Glycine + Cysteine  (chloroplast)
   Genes: At4g30910
   Note: Imported from aragem model, gpr from Uniprot
2. L-cysteinylglycine dipeptidase (R00899_EXP_2), EC 3.4.11.1, 3.4.11.2, 3.4.11.23, 3.4.13.-
   H2O, water + Cys-Gly + 0.143954 prot_Q944P7 -> Glycine + Cysteine  (chloroplast)
   Genes: At4g30920
   Note: Imported from aragem model, gpr from Uniprot

MetaCyc:glutathione degradation
1. L-cysteinylglycine dipeptidase (R00899_EXP_1), EC 3.4.11.1, 3.4.11.2, 3.4.11.23, 3.4.13.-
   H2O, water + Cys-Gly + 0.143914 prot_Q8RX72 -> Glycine + Cysteine  (chloroplast)
   Genes: At4g30910
   Note: Imported from aragem model, gpr from Uniprot
2. L-cysteinylglycine dipeptidase (R00899_EXP_2), EC 3.4.11.1, 3.4.11.2, 3.4.11.23, 3.4.13.-
   H2O, water + Cys-Gly + 0.143954 prot_Q944P7 -> Glycine + Cysteine  (chloroplast)
   Genes: At4g30920
   Note: Imported from aragem model, gpr from Uniprot

MetaCyc:pyrimidine nucleobases salvage I
1. UMP:diphosphate phospho-alpha-D-ribosyltransferase (R00966), EC 2.4.2.9
   Diphosphate, Pyrophosphate + Uridine 5-phosphate + 1.46607 prot_Q9M336 -> 5-Phosphoribosyl 1-pyrophosphate + Uracil  (chloroplast)
   Genes: At3g53900
2. UMP:diphosphate phospho-alpha-D-ribosyltransferase (reversible) (R00966_REV), EC 2.4.2.9
   5-Phosphoribosyl 1-pyrophosphate + Uracil + 1.46607 prot_Q9M336 -> Diphosphate, Pyrophosphate + Uridine 5-phosphate  (chloroplast)
   Genes: At3g53900

MetaCyc:L-leucine degradation I
1. L-Leucine:2-oxoglutarate aminotransferase (R01090), EC 2.6.1.42
   alpha-Ketoglutarate, 2-Oxoglutarate + L-Leucine + 0.0860859 prot_G00863 -> Glutamate + 4-Methyl-2-oxopentanoate  (chloroplast)
   Genes: ATTsu_0_3G45470
2. L-Leucine:2-oxoglutarate aminotransferase (reversible) (R01090_REV), EC 2.6.1.42
   Glutamate + 4-Methyl-2-oxopentanoate + 0.148806 prot_G00863 -> alpha-Ketoglutarate, 2-Oxoglutarate + L-Leucine  (chloroplast)
   Genes: ATTsu_0_3G45470

MetaCyc:adenosine deoxyribonucleotides de novo biosynthesis I
1. ATP:dADP phosphotransferase (R01137), EC 2.7.4.6
   Adenosine 5-triphosphate + dADP + 0.00284732 prot_G01449 -> Adenosine 5-diphosphate + dATP  (chloroplast)
   Genes: ATTsu_0_5G62040

MetaCyc:photosynthesis light reactions I (plastocyanin)
1. Ferredoxin:NADP+ oxidoreductase (R01195), EC 1.18.1.2
   NADP+ + H+, proton + 2 Reduced ferredoxin + 0.0159694 prot_G00382 + 0.0156477 prot_G01384 -> NADPH + 2 Oxidized ferredoxin  (chloroplast)
   Genes: ATTsu_0_1G28500 and ATTsu_0_5G65020
2. Ferredoxin:NADP+ oxidoreductase (reversible) (R01195_REV), EC 1.18.1.2
   NADPH + 2 Oxidized ferredoxin + 0.127756 prot_G00382 + 0.125181 prot_G01384 -> NADP+ + H+, proton + 2 Reduced ferredoxin  (chloroplast)
   Genes: ATTsu_0_1G28500 and ATTsu_0_5G65020

MetaCyc:L-valine degradation I
1. L-Valine:2-oxoglutarate aminotransferase (R01214), EC 2.6.1.42
   alpha-Ketoglutarate, 2-Oxoglutarate + L-Valine + 0.0846861 prot_G00863 -> Glutamate + 3-Methyl-2-oxobutanoate  (chloroplast)
   Genes: ATTsu_0_3G45470
2. L-Valine:2-oxoglutarate aminotransferase (reversible) (R01214_REV), EC 2.6.1.42
   Glutamate + 3-Methyl-2-oxobutanoate + 0.0598643 prot_G00863 -> alpha-Ketoglutarate, 2-Oxoglutarate + L-Valine  (chloroplast)
   Genes: ATTsu_0_3G45470

MetaCyc:guanosine nucleotides degradation I
1. guanosine 5'-monophosphate phosphohydrolase (R01227), EC 3.1.3.5
   H2O, water + GMP + 0.447799 prot_standard -> Orthophosphate + 2 H+, proton + Guanosine  (chloroplast)
   Note: Evidence and GPR from Uniprot or BRENDA

MetaCyc:guanosine nucleotides degradation II
1. guanosine 5'-monophosphate phosphohydrolase (R01227), EC 3.1.3.5
   H2O, water + GMP + 0.447799 prot_standard -> Orthophosphate + 2 H+, proton + Guanosine  (chloroplast)
   Note: Evidence and GPR from Uniprot or BRENDA

MetaCyc:guanine and guanosine salvage III
1. ATP:guanosine 5'-phosphotransferase (R01228), EC 2.7.1.73
   Adenosine 5-triphosphate + H+, proton + Guanosine + 0.447799 prot_standard -> Adenosine 5-diphosphate + GMP  (chloroplast)
   Note: Evidence and GPR from Uniprot or BRENDA

Fatty acid metabolism
1. malonyl-CoA:[acyl-carrier-protein] S-malonyltransferase (R01626), EC 2.3.1.39, 2.3.1.85, 2.3.1.86, 2.3.1.-
   [FA0705] CoA 3:1;O2 [Malonyl-Coenzyme A] + holo-[acyl-carrier-protein] + 0.00561551 prot_G00605 -> Malonyl-acyl-carrier-protein + CoA  (chloroplast)
   Genes: ATTsu_0_2G29480
2. malonyl-CoA:[acyl-carrier-protein] S-malonyltransferase (reversible) (R01626_REV), EC 2.3.1.39, 2.3.1.85, 2.3.1.86, 2.3.1.-
   Malonyl-acyl-carrier-protein + CoA + 0.00561551 prot_G00605 -> [FA0705] CoA 3:1;O2 [Malonyl-Coenzyme A] + holo-[acyl-carrier-protein]  (chloroplast)
   Genes: ATTsu_0_2G29480

MetaCyc:pyrimidine ribonucleosides salvage II
1. cytidine aminohydrolase (R01878), EC 3.5.4.5
   H2O, water + H+, proton + Cytidine + 0.447799 prot_standard -> Uridine + Ammonia  (chloroplast)
   Note: Evidence and GPR from Uniprot or BRENDA

MetaCyc:monoterpene biosynthesis
1. geranyl-diphosphate diphosphate-lyase [cyclizing; (4S)-limonene-forming] (R02013), EC 4.2.3.16
   Geranyl_diphosphate + 0.447799 prot_standard -> Diphosphate, Pyrophosphate + (S)-Limonene  (chloroplast)
   Note: Imported from aragem model, gpr from Uniprot

Monoterpenoid biosynthesis
1. geranyl-diphosphate diphosphate-lyase [cyclizing; (4S)-limonene-forming] (R02013), EC 4.2.3.16
   Geranyl_diphosphate + 0.447799 prot_standard -> Diphosphate, Pyrophosphate + (S)-Limonene  (chloroplast)
   Note: Imported from aragem model, gpr from Uniprot
2. geranyl-diphosphate diphosphate-lyase [(3S)-linalool-forming] (R07631), EC 4.2.3.25
   H2O, water + Geranyl_diphosphate + 2.74813e+06 prot_Q84UV0 -> Diphosphate, Pyrophosphate + (+)-Linalool  (chloroplast)
   Genes: At1g61680
   Note: Evidence and GPR from Uniprot or BRENDA

MetaCyc:ent-kaurene biosynthesis I
1. ent-copalyl-diphosphate lyase (R02068), EC 5.5.1.13
   3 H+, proton + Geranylgeranyl_diphosphate + 28.708 prot_Q38802 -> ent-Copalyl diphosphate  (chloroplast)
   Genes: At4g02780
   Note: Imported from aragem model, gpr from Uniprot
2. ent-copalyl-diphosphate diphosphate-lyase (R05092), EC 4.2.3.19
   ent-Copalyl diphosphate + 1140.23 prot_Q9SAK2 -> Diphosphate, Pyrophosphate + 3 H+, proton + ent-Kaurene  (chloroplast)
   Genes: At1g79460
   Note: Imported from aragem model, gpr from Uniprot

MetaCyc:pyrimidine deoxyribonucleosides salvage
1. deoxycytidine aminohydrolase (R02485), EC 3.5.4.5
   H2O, water + H+, proton + Deoxycytidine + 0.447799 prot_standard -> Deoxyuridine + Ammonia  (chloroplast)
   Note: Evidence and GPR from Uniprot or BRENDA
2. ATP:deoxyuridine 5'-phosphotransferase (R02099), EC 2.7.1.145, 2.7.1.21
   Adenosine 5-triphosphate + H+, proton + Deoxyuridine + 0.447799 prot_standard -> Adenosine 5-diphosphate + dUMP  (chloroplast)
   Note: Imported from aragem model, gpr from Uniprot

MetaCyc:pyrimidine deoxyribonucleotides dephosphorylation
1. dUTP nucleotidohydrolase (R02100), EC 3.6.1.23
   H2O, water + H+, proton + dUTP + 0.447799 prot_standard -> Diphosphate, Pyrophosphate + dUMP  (chloroplast)
   Note: Evidence and GPR from Uniprot or BRENDA

MetaCyc:L-isoleucine degradation I
1. L-Isoleucine:2-oxoglutarate aminotransferase (R02199), EC 2.6.1.42
   alpha-Ketoglutarate, 2-Oxoglutarate + H+, proton + L-Isoleucine + 0.0598643 prot_G00863 -> Glutamate + (S)-3-Methyl-2-oxopentanoic acid  (chloroplast)
   Genes: ATTsu_0_3G45470
2. L-Isoleucine:2-oxoglutarate aminotransferase (reversible) (R02199_REV), EC 2.6.1.42
   Glutamate + (S)-3-Methyl-2-oxopentanoic acid + 0.0598643 prot_G00863 -> alpha-Ketoglutarate, 2-Oxoglutarate + H+, proton + L-Isoleucine  (chloroplast)
   Genes: ATTsu_0_3G45470

MetaCyc:plastoquinol-9 biosynthesis I
1. 4-hydroxyphenylpyruvate:oxygen oxidoreductase (hydroxylating,decarboxylating); 1.13.11.27 (R02521)
   O2, oxygen + 3-(4-Hydroxyphenyl)pyruvate + 7.53333 prot_P93836 -> Homogentisate + CO2, carbon dioxide  (chloroplast)
   Genes: At1g06570

MetaCyc:methylglyoxal degradation I
1. (R)-S-Lactoylglutathione methylglyoxal-lyase (isomerizing) (R02530), EC 4.4.1.5
   (R)-S-Lactoylglutathione + 0.153322 prot_Q8W593 -> Glutathione + H+, proton + Methylglyoxal  (chloroplast)
   Genes: At1g67280
2. (R)-S-Lactoylglutathione methylglyoxal-lyase (isomerizing) (reversible) (R02530_REV), EC 4.4.1.5
   Glutathione + H+, proton + Methylglyoxal + 0.00597787 prot_Q8W593 -> (R)-S-Lactoylglutathione  (chloroplast)
   Genes: At1g67280

MetaCyc:methylglyoxal degradation VIII
1. (R)-S-Lactoylglutathione methylglyoxal-lyase (isomerizing) (R02530), EC 4.4.1.5
   (R)-S-Lactoylglutathione + 0.153322 prot_Q8W593 -> Glutathione + H+, proton + Methylglyoxal  (chloroplast)
   Genes: At1g67280
2. (R)-S-Lactoylglutathione methylglyoxal-lyase (isomerizing) (reversible) (R02530_REV), EC 4.4.1.5
   Glutathione + H+, proton + Methylglyoxal + 0.00597787 prot_Q8W593 -> (R)-S-Lactoylglutathione  (chloroplast)
   Genes: At1g67280

MetaCyc:glycine betaine biosynthesis III (plants)
1. p-cumic alcohol:NAD+ oxidoreductase (R02565), EC 1.2.1.8
   H2O, water + Betaine aldehyde + NAD+ + 4.5 prot_Q9S795 -> NADH + 2 H+, proton + Betaine  (chloroplast)
   Genes: At1g74920
   Note: Imported from aragem model, gpr from Uniprot
2. p-cumic alcohol:NAD+ oxidoreductase (reversible) (R02565_REV), EC 1.2.1.8
   NADH + 2 H+, proton + Betaine + 3.55765 prot_Q9S795 -> H2O, water + Betaine aldehyde + NAD+  (chloroplast)
   Genes: At1g74920
   Note: Imported from aragem model, gpr from Uniprot

MetaCyc:UDP-N-acetyl-D-glucosamine biosynthesis II
1. alpha-D-Glucose 6-phosphate ketol-isomerase (R02740), EC 5.3.1.9
   alpha-D-Glucose 6-phosphate + 0.00466817 prot_G01162 -> D-Fructose 6-phosphate  (chloroplast)
   Genes: ATTsu_0_4G31750
2. alpha-D-Glucose 6-phosphate ketol-isomerase (reversible) (R02740_REV), EC 5.3.1.9
   D-Fructose 6-phosphate + 0.0239154 prot_G01162 -> alpha-D-Glucose 6-phosphate  (chloroplast)
   Genes: ATTsu_0_4G31750

MetaCyc:sucrose degradation III (sucrose invertase)
1. alpha-D-Glucose 6-phosphate ketol-isomerase (R02740), EC 5.3.1.9
   alpha-D-Glucose 6-phosphate + 0.00466817 prot_G01162 -> D-Fructose 6-phosphate  (chloroplast)
   Genes: ATTsu_0_4G31750
2. alpha-D-Glucose 6-phosphate ketol-isomerase (reversible) (R02740_REV), EC 5.3.1.9
   D-Fructose 6-phosphate + 0.0239154 prot_G01162 -> alpha-D-Glucose 6-phosphate  (chloroplast)
   Genes: ATTsu_0_4G31750

Tryptophan metabolism
1. acetyl-CoA:aralkylamine N-acetyltransferase (R02911_EXP_1), EC 2.3.1.87
   [FA0705] CoA 2:0 [Acetyl coenzyme A] + Serotonin + 0.234352 prot_Q9C666 -> N-Acetylserotonin + CoA  (chloroplast)
   Genes: At1g26220
   Note: Imported from aragem model, gpr from Uniprot
2. acetyl-CoA:aralkylamine N-acetyltransferase (R02911_EXP_2), EC 2.3.1.87
   [FA0705] CoA 2:0 [Acetyl coenzyme A] + Serotonin + 0.307261 prot_Q7X9V3 -> N-Acetylserotonin + CoA  (chloroplast)
   Genes: At1g32070
   Note: Imported from aragem model, gpr from Uniprot

MetaCyc:gallate biosynthesis
1. 3-dehydroquinate hydro-lyase (R03084), EC 4.2.1.10
   3-Dehydroquinate + 0.0491855 prot_G00800 -> H2O, water + 3-Dehydroshikimate  (chloroplast)
   Genes: ATTsu_0_3G15630
2. 3-dehydroquinate hydro-lyase (reversible) (R03084_REV), EC 4.2.1.10
   H2O, water + 3-Dehydroshikimate + 0.0491855 prot_G00800 -> 3-Dehydroquinate  (chloroplast)
   Genes: ATTsu_0_3G15630

MetaCyc:L-proline biosynthesis I (from L-glutamate)
1. (spontaneous) (R03314)
   L-glutamic -> H2O, water + H+, proton + (S)-1-pyrroline-5-carboxylate  (chloroplast)
2. (spontaneous) (reversible) (R03314_REV)
   H2O, water + H+, proton + (S)-1-pyrroline-5-carboxylate -> L-glutamic  (chloroplast)

MetaCyc:L-proline degradation I
1. (spontaneous) (R03314)
   L-glutamic -> H2O, water + H+, proton + (S)-1-pyrroline-5-carboxylate  (chloroplast)
2. (spontaneous) (reversible) (R03314_REV)
   H2O, water + H+, proton + (S)-1-pyrroline-5-carboxylate -> L-glutamic  (chloroplast)

MetaCyc:hydroxymethylpyrimidine salvage
1. ATP:4-amino-5-hydroxymethyl-2-methylpyrimidine 5-phosphotransferase (R03471), EC 2.7.1.49
   Adenosine 5-triphosphate + H+, proton + 4-Amino-5-hydroxymethyl-2-methylpyrimidine + 344.525 prot_Q5M731 -> Adenosine 5-diphosphate + 4-Amino-2-methyl-5-(phosphooxymethyl)pyrimidine  (chloroplast)
   Genes: At1g22940
   Note: Imported from aragem model, gpr from Uniprot
2. ATP:4-amino-2-methyl-5-phosphomethylpyrimidine phosphotransferase (R04509), EC 2.7.4.7
   Adenosine 5-triphosphate + 4-Amino-2-methyl-5-(phosphooxymethyl)pyrimidine + 0.447799 prot_standard -> Adenosine 5-diphosphate + 2 H+, proton + 4-Amino-5-hydroxymethyl-2-methylpyrimidine diphosphate  (chloroplast)
   Note: Imported from aragem model, gpr from Uniprot

MetaCyc:cyanide degradation
1. L-cysteine hydrogen-sulfide-lyase (adding HCN) (R03524), EC 4.4.1.9
   Cysteine + Hydrogen cyanide + 0.447799 prot_standard -> H+, proton + 3-Cyano-L-alanine + Hydrosulfide  (chloroplast)
   Note: Evidence and GPR from Uniprot or BRENDA
2. L-cysteine hydrogen-sulfide-lyase (adding HCN) (reversible) (R03524_REV), EC 4.4.1.9
   H+, proton + 3-Cyano-L-alanine + Hydrosulfide + 0.447799 prot_standard -> Cysteine + Hydrogen cyanide  (chloroplast)
   Note: Evidence and GPR from Uniprot or BRENDA

MetaCyc:seleno-amino acid biosynthesis (plants)
1. O3-Acetyl-L-serine acetate-lyase (adding hydrogen sulfide) (R03601), EC 2.5.1.47
   O-Acetyl-L-serine + Hydrogen selenide + 0.0413889 prot_G00532 -> Acetate + H+, proton + L-Selenocysteine  (chloroplast)
   Genes: ATTsu_0_2G42890
2. selenocystathionine L-homocysteine-lyase (deaminating) (R04941), EC 4.4.1.13
   H2O, water + L-Selenocystathionine + 0.101879 prot_P53780 -> Pyruvate + Selenohomocysteine + Ammonia  (chloroplast)
   Genes: At3g57050

MetaCyc:phytochromobilin biosynthesis
1. protoheme,reduced ferredoxin:oxygen oxidoreductase (alpha-methene-oxidizing, hydroxylating) (R11579), EC 1.14.15.20
   3 O2, oxygen + Heme + 8 H+, proton + 6 Reduced ferredoxin + 0.447799 prot_standard -> 3 H2O, water + 6 Oxidized ferredoxin + CO + Biliverdin + Fe2+  (chloroplast)
   Note: Imported from aragem model, gpr from Uniprot
2. (3Z)-phytochromobilin:ferredoxin oxidoreductase (R03678), EC 1.3.7.4
   4 H+, proton + 2 Reduced ferredoxin + Biliverdin + 0.639659 prot_Q9SR43 -> 2 Oxidized ferredoxin + (3Z)-Phytochromobilin  (chloroplast)
   Genes: At3g09150
   Note: Evidence and GPR from Uniprot or BRENDA

MetaCyc:beta-carotene biosynthesis
1. carotenoid beta-end group lyase (decyclizing) (R05341), EC 5.5.1.19
   Lycopene + 0.447799 prot_standard -> gamma-carotene  (chloroplast)
2. carotenoid beta-end group lyase (decyclizing) (R03824), EC 5.5.1.19
   gamma-carotene + 0.447799 prot_standard -> beta-Carotene  (chloroplast)

MetaCyc:violaxanthin, antheraxanthin and zeaxanthin interconversion
1. zeaxanthin,NADH:oxygen oxidoreductase (R06946), EC 1.14.15.21
   O2, oxygen + 2 H+, proton + 2 Reduced ferredoxin + Zeaxanthin + 2.12108 prot_G01228 -> H2O, water + 2 Oxidized ferredoxin + Antheraxanthin  (chloroplast)
   Genes: ATTsu_0_5G65880
2. zeaxanthin,NADH:oxygen oxidoreductase (R06947), EC 1.14.15.21
   O2, oxygen + 2 H+, proton + 2 Reduced ferredoxin + Antheraxanthin + 1.76881 prot_G01228 -> H2O, water + 2 Oxidized ferredoxin + Violaxanthin  (chloroplast)
   Genes: ATTsu_0_5G65880

MetaCyc:abscisic acid biosynthesis
1. 9'-cis-Neoxanthin:9-cis-epoxycarotenoid dioxygenase (R06952), EC 1.13.11.51
   O2, oxygen + 9'-cis-Neoxanthin + 0.703353 prot_G00764 -> Xanthoxin + C25-Allenic-apo-aldehyde  (chloroplast)
   Genes: ATTsu_0_3G23560
2. 9'-cis-Neoxanthin:9-cis-epoxycarotenoid dioxygenase (reversible) (R06952_REV), EC 1.13.11.51
   Xanthoxin + C25-Allenic-apo-aldehyde + 0.46631 prot_G00764 -> O2, oxygen + 9'-cis-Neoxanthin  (chloroplast)
   Genes: ATTsu_0_3G23560

MetaCyc:alpha-carotene biosynthesis
1. carotenoid psi-end group lyase (decyclizing); 5.5.1.18 (R06963)
   Lycopene + 0.803484 prot_G01255 -> delta-Carotene  (chloroplast)
   Genes: ATTsu_0_5G55840
2. carotenoid beta-end group lyase (decyclizing); 5.5.1.19 (R06962)
   delta-Carotene + 0.447799 prot_standard -> alpha-Carotene  (chloroplast)

MetaCyc:lutein biosynthesis
1. carotenoid beta-end group lyase (decyclizing); 5.5.1.19 (R06962)
   delta-Carotene + 0.447799 prot_standard -> alpha-Carotene  (chloroplast)

MetaCyc:1D-myo-inositol hexakisphosphate biosynthesis III (Spirodela polyrrhiza)
1. ATP:1D-myo-inositol 3-phosphotransferase; (R07279), EC 2.7.1.64
   Adenosine 5-triphosphate + H+, proton + myo-Inositol + 0.447799 prot_standard -> Adenosine 5-diphosphate + 1D-myo-Inositol 3-phosphate  (chloroplast)
   Note: Evidence and GPR from Uniprot or BRENDA
2. 1D-myo-inositol-3-phosphate lyase (isomerizing) (R07324), EC 5.5.1.4
   D-Glucose 6-phosphate + 0.447799 prot_standard -> 1D-myo-Inositol 3-phosphate  (chloroplast)

Carotenoid biosynthesis
1. 7,9,7',9'-tetracis-lycopene cis-trans-isomerase (R07512), EC 5.2.1.13
   7,9,7',9'-tetracis-Lycopene + 8.28144 prot_Q9M9Y8 -> Lycopene  (chloroplast)
   Genes: At1g06820
   Note: Imported from aragem model, gpr from Uniprot

MetaCyc:hexaprenyl diphosphate biosynthesis
1. (2E,6E)-farnesyl-diphosphate:isopentenyl-diphosphate farnesyltranstransferase (adding 3 isopentenyl units) (R09245), EC 2.5.1.83
   3 H+, proton + 3 [PR0101] Isopentenyl_diphosphate + [PR010301] trans_trans-Farnesyl_diphosphate + 0.447799 prot_standard -> 3 Diphosphate, Pyrophosphate + all-trans-Hexaprenyl diphosphate  (chloroplast)
   Note: Evidence and GPR from Uniprot or BRENDA

MetaCyc:heptaprenyl diphosphate biosynthesis
1. (2E,6E)-farnesyl-diphosphate:isopentenyl-diphosphate farnesyltranstransferase (adding 4 isopentenyl units) (R09247), EC 2.5.1.30
   3 H+, proton + 4 [PR0101] Isopentenyl_diphosphate + [PR010301] trans_trans-Farnesyl_diphosphate + 0.447799 prot_standard -> 4 Diphosphate, Pyrophosphate + all-trans-Heptaprenyl diphosphate  (chloroplast)
   Note: Evidence and GPR from Uniprot or BRENDA

MetaCyc:octaprenyl diphosphate biosynthesis
1. (2E,6E)-farnesyl-diphosphate:isopentenyl-diphosphate farnesyltranstransferase (adding 5 isopentenyl units) (R09248), EC 2.5.1.90
   3 H+, proton + 5 [PR0101] Isopentenyl_diphosphate + [PR010301] trans_trans-Farnesyl_diphosphate + 0.447799 prot_standard -> 5 Diphosphate, Pyrophosphate + all-trans-Octaprenyl diphosphate  (chloroplast)
   Note: Evidence and GPR from Uniprot or BRENDA

MetaCyc:nonaprenyl diphosphate biosynthesis I
1. geranyl-diphosphate:isopentenyl-diphosphate transtransferase (adding 7 isopentenyl units) (R09250), EC 2.5.1.84
   3 H+, proton + 7 [PR0101] Isopentenyl_diphosphate + Geranyl_diphosphate + 0.447799 prot_standard -> 7 Diphosphate, Pyrophosphate + all-trans-Nonaprenyl diphosphate  (chloroplast)
   Note: Imported from aragem model, gpr from Uniprot

MetaCyc:nonaprenyl diphosphate biosynthesis II
1. geranylgeranyl-diphosphate:isopentenyl-diphosphate transtransferase (adding 5 isopentenyl units; 2.5.1.85 (R09251_EXP_1)
   3 H+, proton + 5 [PR0101] Isopentenyl_diphosphate + Geranylgeranyl_diphosphate + 0.430649 prot_Q76FS5 -> 5 Diphosphate, Pyrophosphate + all-trans-Nonaprenyl diphosphate  (chloroplast)
   Genes: At1g17050
2. geranylgeranyl-diphosphate:isopentenyl-diphosphate transtransferase (adding 5 isopentenyl units; 2.5.1.85 (R09251_EXP_2)
   3 H+, proton + 5 [PR0101] Isopentenyl_diphosphate + Geranylgeranyl_diphosphate + 0.4159 prot_Q8S948 -> 5 Diphosphate, Pyrophosphate + all-trans-Nonaprenyl diphosphate  (chloroplast)
   Genes: At1g78510

MetaCyc:ascorbate glutathione cycle
1. L-ascorbate peroxidase (R09540_EXP_1), EC 1.11.1.11
   Hydrogen peroxide + 2 Ascorbate + 0.0153213 prot_G00285 -> 2 H2O, water + 2 Monodehydroascorbate  (chloroplast)
   Genes: ATTsu_0_1G69730
2. L-ascorbate peroxidase (R09540_EXP_2), EC 1.11.1.11
   Hydrogen peroxide + 2 Ascorbate + 0.0139096 prot_G01028 -> 2 H2O, water + 2 Monodehydroascorbate  (chloroplast)
   Genes: ATTsu_0_4G16140

MetaCyc:CO2 fixation into oxaloacetate (anaplerotic)
1. carbonate hydro-lyase (carbon-dioxide-forming) (R10092), EC 4.2.1.1
   H+, proton + Bicarbonate + 27.0616 prot_G00866 -> H2O, water + CO2, carbon dioxide  (chloroplast)
   Genes: ATTsu_0_3G10570
2. carbonate hydro-lyase (carbon-dioxide-forming) (reversible) (R10092_REV), EC 4.2.1.1
   H2O, water + CO2, carbon dioxide + 2.70616 prot_G00866 -> H+, proton + Bicarbonate  (chloroplast)
   Genes: ATTsu_0_3G10570

MetaCyc:cyanate degradation
1. carbonate hydro-lyase (carbon-dioxide-forming) (R10092), EC 4.2.1.1
   H+, proton + Bicarbonate + 27.0616 prot_G00866 -> H2O, water + CO2, carbon dioxide  (chloroplast)
   Genes: ATTsu_0_3G10570
2. carbonate hydro-lyase (carbon-dioxide-forming) (reversible) (R10092_REV), EC 4.2.1.1
   H2O, water + CO2, carbon dioxide + 2.70616 prot_G00866 -> H+, proton + Bicarbonate  (chloroplast)
   Genes: ATTsu_0_3G10570

MetaCyc:NADPH repair (eukaryotes)
1. (6S)-6beta-hydroxy-1,4,5,6-tetrahydronicotinamide-adenine-dinucleotide-phosphate hydro-lyase (ATP-hydrolysing; NADPH-forming) (R10288), EC 4.2.1.93
   Adenosine 5-triphosphate + (6S)-6beta-Hydroxy-1,4,5,6-tetrahydronicotinamide-adenine dinucleotide phosphate + 32.0825 prot_Q94AF2 -> NADPH + Adenosine 5-diphosphate + Orthophosphate + H+, proton  (chloroplast)
   Genes: At5g19150
   Note: Evidence and GPR from Uniprot or BRENDA

MetaCyc:D-serine degradation
1. R11100, EC 4.1.99.1, 4.1.99.2, 4.3.1.17, 4.3.3.8
   Dehydroalanine + 0.447799 prot_standard -> 2-Iminopropanoate  (chloroplast)
   Note: Evidence and GPR from Uniprot or BRENDA
2. 2-iminopropanoate aminohydrolase (R11099), EC 3.5.99.10, 4.1.99.1, 4.1.99.2, 4.3.1.17
   H2O, water + 2-Iminopropanoate + 0.447799 prot_standard -> Pyruvate + Ammonia  (chloroplast)
   Note: Evidence and GPR from Uniprot or BRENDA

ADN salvage
1. Ribokinase (RibK_h), EC 2.7.1.15
   Adenosine 5-triphosphate + D-Ribose + 0.855993 prot_G00135 -> Adenosine 5-diphosphate + H+, proton + D-Ribose 5-phosphate  (chloroplast)
   Genes: ATTsu_0_1G25880

MetaCyc:sulfoquinovosyl diacylglycerol biosynthesis
1. UDP-sulfoquinovose synthase (SQD1), EC 3.13.1.1
   UDP-Glucose + H+, proton + Sulfite + 123.608 prot_G01030 -> H2O, water + UDP-6-sulfoquinovose  (chloroplast)
   Genes: ATTsu_0_4G40290

MetaCyc:UDP-alpha-D-galactose biosynthesis
1. UDPG epimerase (UGE_h), EC 5.1.3.2
   UDP-Glucose + 0.447799 prot_standard -> UDP-alpha-D-galactose  (chloroplast)
2. UDPG epimerase (reversible) (UGE_h_REV), EC 5.1.3.2
   UDP-alpha-D-galactose + 0.447799 prot_standard -> UDP-Glucose  (chloroplast)

UDP-galactose synthesis
1. UDPG epimerase (UGE_h), EC 5.1.3.2
   UDP-Glucose + 0.447799 prot_standard -> UDP-alpha-D-galactose  (chloroplast)
2. UDPG epimerase (reversible) (UGE_h_REV), EC 5.1.3.2
   UDP-alpha-D-galactose + 0.447799 prot_standard -> UDP-Glucose  (chloroplast)